Pathway: Microbial metabolism in diverse environments - Phaeoacremonium minimum (part 2 of 2)
KEGG pathway tmn01120
Organism: Phaeoacremonium minimum (Eukaryotes > Fungi > Ascomycetes > Sordariomycetes)
The steps and any description are KEGG's general ones. This genome's genes are matched to them by orthology.

Further reactions
- 2-Oxoglutarate <=> Succinyl-CoA. 2-Oxoglutarate + CoA + NAD+ <=> Succinyl-CoA + CO2 + NADH + H+ (R08549, EC 1.2.1.105). Catalysed by 2-oxoglutarate dehydrogenase E1 component: UCRPA7_159; dihydrolipoyl dehydrogenase: UCRPA7_1946; 2-oxoglutarate dehydrogenase E2 component (dihydrolipoamide succinyltransferase): UCRPA7_1965.
- L-Glutamate <=> 4-Aminobutanoate. L-Glutamate <=> 4-Aminobutanoate + CO2 (R00261, EC 4.1.1.15). Catalysed by glutamate decarboxylase: UCRPA7_4839, UCRPA7_8196.
- 4-Aminobutanoate <=> Succinate semialdehyde. 4-Aminobutanoate + 2-Oxoglutarate <=> Succinate semialdehyde + L-Glutamate (R01648, EC 2.6.1.19). Catalysed by 4-aminobutyrate aminotransferase / (S)-3-amino-2-methylpropionate transaminase: UCRPA7_2287, UCRPA7_6331.
- L-Glutamate <=> L-Glutamyl-tRNA(Glu). tRNA(Glu) + L-Glutamate + ATP <=> L-Glutamyl-tRNA(Glu) + Diphosphate + AMP (R05578, EC 6.1.1.17). Catalysed by glutamyl-tRNA synthetase: UCRPA7_4277.
- (S)-4-Amino-5-oxopentanoate <=> 5-Aminolevulinate. 5-Aminolevulinate <=> (S)-4-Amino-5-oxopentanoate (R02272, EC 5.4.3.8). Catalysed by glutamate-1-semialdehyde 2,1-aminomutase: UCRPA7_3485, UCRPA7_7017, UCRPA7_7156, UCRPA7_8778.
- 5-Aminolevulinate <=> Porphobilinogen. 2 5-Aminolevulinate <=> Porphobilinogen + 2 H2O (R00036, EC 4.2.1.24). Catalysed by porphobilinogen synthase: UCRPA7_947.
- Porphobilinogen <=> Hydroxymethylbilane. 4 Porphobilinogen + H2O <=> Hydroxymethylbilane + 4 Ammonia (R00084, EC 2.5.1.61). Catalysed by hydroxymethylbilane synthase: UCRPA7_6980.
- Uroporphyrinogen III <=> Precorrin 2. 2 S-Adenosyl-L-methionine + Uroporphyrinogen III <=> 2 S-Adenosyl-L-homocysteine + Precorrin 2 (R03194, EC 2.1.1.107). Catalysed by uroporphyrin-III C-methyltransferase: UCRPA7_2873.
- Precorrin 2 <=> Sirohydrochlorin. Precorrin 2 + NAD+ <=> Sirohydrochlorin + NADH + H+ (R03947, EC 1.3.1.76). Catalysed by precorrin-2 dehydrogenase / sirohydrochlorin ferrochelatase: UCRPA7_5070.
- Isocitrate <=> Glyoxylate. Isocitrate <=> Succinate + Glyoxylate (R00479, EC 4.1.3.1). Catalysed by isocitrate/methylisocitrate lyase: UCRPA7_284, UCRPA7_4799, UCRPA7_5187, UCRPA7_5984.
- Isocitrate <=> 2-Oxoglutarate. Isocitrate + NAD+ <=> 2-Oxoglutarate + CO2 + NADH + H+ (R00709, EC 1.1.1.41). Catalysed by isocitrate dehydrogenase (NAD+): UCRPA7_234, UCRPA7_6824.
- 3-Phospho-D-glycerate <=> 3-Phosphonooxypyruvate. 3-Phospho-D-glycerate + NAD+ <=> 3-Phosphonooxypyruvate + NADH + H+ (R01513, EC 1.1.1.95). Catalysed by D-3-phosphoglycerate dehydrogenase / 2-oxoglutarate reductase: UCRPA7_4617, UCRPA7_8359.
- D-Fructose 6-phosphate <=> D-Erythrose 4-phosphate. D-Fructose 6-phosphate + Orthophosphate <=> Acetyl phosphate + D-Erythrose 4-phosphate + H2O (R00761, EC 4.1.2.22). Catalysed by xylulose-5-phosphate/fructose-6-phosphate phosphoketolase: UCRPA7_2494, UCRPA7_6189.
- D-Ribose 5-phosphate <=> 5-Phospho-alpha-D-ribose 1-diphosphate. ATP + D-Ribose 5-phosphate <=> AMP + 5-Phospho-alpha-D-ribose 1-diphosphate (R01049, EC 2.7.6.1). Catalysed by ribose-phosphate pyrophosphokinase: UCRPA7_538, UCRPA7_836, UCRPA7_925.
- L-Pipecolate <=> (S)-2,3,4,5-Tetrahydropyridine-2-carboxylate. L-Pipecolate + Oxygen <=> (S)-2,3,4,5-Tetrahydropyridine-2-carboxylate + Hydrogen peroxide (R02204, EC 1.5.3.7). Catalysed by sarcosine oxidase / L-pipecolate oxidase: UCRPA7_1983, UCRPA7_2241, UCRPA7_3116, UCRPA7_4399, UCRPA7_659, UCRPA7_764.
- Hydrogen sulfide + O-Acetyl-L-serine <=> Acetate + L-Cysteine. O-Acetyl-L-serine + Hydrogen sulfide <=> L-Cysteine + Acetate (R00897, EC 2.5.1.47). Catalysed by cysteine synthase: UCRPA7_2234, UCRPA7_3771; O-acetylhomoserine/O-acetylserine sulfhydrylase: UCRPA7_1483, UCRPA7_3207, UCRPA7_4442.
- L-Serine <=> 5,10-Methylenetetrahydromethanopterin. L-Serine + 5,6,7,8-Tetrahydromethanopterin <=> 5,10-Methylenetetrahydromethanopterin + Glycine + H2O (R09099, EC 2.1.2.1). Catalysed by glycine hydroxymethyltransferase: UCRPA7_5014.
- 2-Phospho-D-glycerate <=> 3-Phospho-D-glycerate (R01518, EC 5.4.2.12). Catalysed by 2,3-bisphosphoglycerate-independent phosphoglycerate mutase: UCRPA7_2468.
- alpha-D-Glucose 6-phosphate <=> beta-D-Fructose 6-phosphate (R02740, EC 5.3.1.9). Catalysed by glucose-6-phosphate isomerase: UCRPA7_6992.
- Homogentisate <=> 4-Maleylacetoacetate. Homogentisate + Oxygen <=> 4-Maleylacetoacetate (R02519, EC 1.13.11.5). Catalysed by homogentisate 1,2-dioxygenase: UCRPA7_1112, UCRPA7_2142.
- 4-Maleylacetoacetate <=> 4-Fumarylacetoacetate (R03181, EC 5.2.1.2). Catalysed by maleylacetoacetate isomerase: UCRPA7_4766.
- 2,5-Dihydroxybenzoate <=> Maleylpyruvate. 2,5-Dihydroxybenzoate + Oxygen <=> Maleylpyruvate (R02656, EC 1.13.11.4). Catalysed by gentisate 1,2-dioxygenase: UCRPA7_2080.
- 3-Fumarylpyruvate <=> Fumarate + Pyruvate. 3-Fumarylpyruvate + H2O <=> Fumarate + Pyruvate (R01085, EC 3.7.1.5). Catalysed by acylpyruvate hydrolase: UCRPA7_6568.
- 4-Hydroxybenzoate <=> Phenol. 4-Hydroxybenzoate <=> Phenol + CO2 (R01238, EC 4.1.1.61). Catalysed by flavin prenyltransferase: UCRPA7_1729.
- Formate <=> CO2. Formate + NAD+ <=> H+ + CO2 + NADH (R00519, EC 1.17.1.9). Catalysed by formate dehydrogenase: UCRPA7_7840.
- Formaldehyde <=> S-(Hydroxymethyl)glutathione. Glutathione + Formaldehyde <=> S-(Hydroxymethyl)glutathione (R06982, EC 4.4.1.22). Catalysed by S-(hydroxymethyl)glutathione synthase: UCRPA7_692.
- S-(Hydroxymethyl)glutathione <=> S-Formylglutathione. S-(Hydroxymethyl)glutathione + NAD+ <=> S-Formylglutathione + NADH + H+ (R06983, EC 1.1.1.284). Catalysed by S-(hydroxymethyl)glutathione dehydrogenase / alcohol dehydrogenase: UCRPA7_7473.
- S-Formylglutathione <=> Formate. S-Formylglutathione + H2O <=> Formate + Glutathione (R00527, EC 3.1.2.12). Catalysed by S-formylglutathione hydrolase: UCRPA7_376.
- 5-Methyltetrahydrofolate <=> 5,10-Methylenetetrahydrofolate. 5-Methyltetrahydrofolate + NADP+ <=> 5,10-Methylenetetrahydrofolate + NADPH + H+ (R01224, EC 1.5.1.53). Catalysed by methylenetetrahydrofolate reductase (NADPH): UCRPA7_3085, UCRPA7_6818.
- D-Gluconic acid <=> 6-Phospho-D-gluconate. ATP + D-Gluconic acid <=> ADP + 6-Phospho-D-gluconate (R01737, EC 2.7.1.12). Catalysed by gluconokinase: UCRPA7_2087, UCRPA7_2422.
- 2-Dehydro-3-deoxy-D-gluconate <=> (4S)-4,6-Dihydroxy-2,5-dioxohexanoate. 2-Dehydro-3-deoxy-D-gluconate + NAD+ <=> (4S)-4,6-Dihydroxy-2,5-dioxohexanoate + NADH + H+ (R01542, EC 1.1.1.127). Catalysed by 2-dehydro-3-deoxy-D-gluconate 5-dehydrogenase: UCRPA7_1103.
- Xanthine <=> Urate. Xanthine + NAD+ + H2O <=> Urate + NADH + H+ (R02103, EC 1.17.1.4). Catalysed by xanthine dehydrogenase/oxidase: UCRPA7_4126, UCRPA7_883.
- Urate <=> 5-Hydroxyisourate. Urate + Oxygen + H2O <=> 5-Hydroxyisourate + Hydrogen peroxide (R02106, EC 1.7.3.3). Catalysed by urate oxidase: UCRPA7_3858.
- 5-Hydroxyisourate <=> 5-Hydroxy-2-oxo-4-ureido-2,5-dihydro-1H-imidazole-5-carboxylate. 5-Hydroxyisourate + H2O <=> 5-Hydroxy-2-oxo-4-ureido-2,5-dihydro-1H-imidazole-5-carboxylate (R06601, EC 3.5.2.17). Catalysed by 5-hydroxyisourate hydrolase: UCRPA7_1900.
- (S)-Allantoin <=> Allantoate. (S)-Allantoin + H2O <=> Allantoate (R02425, EC 3.5.2.5). Catalysed by allantoinase: UCRPA7_5060.
- Allantoate <=> (S)-Ureidoglycolate + Urea. Allantoate + H2O <=> (S)-Ureidoglycolate + Urea (R02422, EC 3.5.3.4). Catalysed by allantoicase: UCRPA7_4433.
- Urea <=> HCO3- + Ammonia. Urea + 2 H2O <=> HCO3- + 2 Ammonia (R13420, EC 3.5.1.5). Catalysed by urease: UCRPA7_6166.
- Ammonia <=> L-Glutamine. ATP + L-Glutamate + Ammonia <=> ADP + Orthophosphate + L-Glutamine (R00253, EC 6.3.1.2). Catalysed by glutamine synthetase: UCRPA7_1861, UCRPA7_2794.
- 1,3,7-Trimethyluric acid <=> 3,6,8-Trimethylallantoin. 1,3,7-Trimethyluric acid + Oxygen + 2 H2O <=> 3,6,8-Trimethylallantoin + CO2 + Hydrogen peroxide (R07981, EC 1.7.3.3). Catalysed by urate oxidase: UCRPA7_3858.
- Acrylic acid <=> Acrylamide. Acrylic acid + Ammonia <=> Acrylamide + H2O (R05551, EC 3.5.1.4). Catalysed by amidase: UCRPA7_1097, UCRPA7_1337, UCRPA7_2466, UCRPA7_2787, UCRPA7_3139, UCRPA7_4990, UCRPA7_5677, UCRPA7_6242, UCRPA7_7314, UCRPA7_7333, UCRPA7_7754, UCRPA7_8157.
- Sulfate <=> Adenylyl sulfate. ADP + Sulfate <=> Orthophosphate + Adenylyl sulfate (R00530, EC 2.7.7.5). Catalysed by sulfate adenylyltransferase (ADP) / ATP adenylyltransferase: UCRPA7_2347.
- 3'-Phosphoadenylyl sulfate <=> Adenylyl sulfate. 3'-Phosphoadenylyl sulfate + H2O <=> Adenylyl sulfate + Orthophosphate (R00508, EC 3.1.3.7). Catalysed by 3'(2'), 5'-bisphosphate nucleotidase: UCRPA7_2724, UCRPA7_8141.
- Sulfite <=> Sulfate. Sulfite + Oxygen + H2O <=> Sulfate + Hydrogen peroxide (R00533, EC 1.8.3.1). Catalysed by sulfite oxidase: UCRPA7_2139, UCRPA7_7293.
- O-Succinyl-L-homoserine + Hydrogen sulfide <=> L-Homocysteine + Succinate (R01288, EC 2.5.1.48). Catalysed by cystathionine gamma-synthase: UCRPA7_1229, UCRPA7_1958.
- Hydrogen sulfide <=> S-Sulfanylglutathione. Hydrogen sulfide + Glutathione + Quinone <=> S-Sulfanylglutathione + Hydroquinone (R11929, EC 1.8.5.8). Catalysed by eukaryotic sulfide quinone oxidoreductase: UCRPA7_3713, UCRPA7_4975.
- Methanol <=> Formaldehyde. Methanol + Oxygen <=> Formaldehyde + Hydrogen peroxide (R00608, EC 1.1.3.13). Catalysed by alcohol oxidase: UCRPA7_6115, UCRPA7_6633.
- Thiosulfate <=> Sulfite. Thiosulfate + Cyanide ion <=> Sulfite + Thiocyanate (R01931, EC 2.8.1.1). Catalysed by thiosulfate/3-mercaptopyruvate sulfurtransferase: UCRPA7_2107.
- D-Glucose 1-phosphate <=> UDP-glucose. UTP + D-Glucose 1-phosphate <=> Diphosphate + UDP-glucose (R00289, EC 2.7.7.9). Catalysed by UTP--glucose-1-phosphate uridylyltransferase: UCRPA7_3960.
- UDP-glucose <=> UDP-glucuronate. UDP-glucose + H2O + 2 NAD+ <=> UDP-glucuronate + 2 NADH + 2 H+ (R00286, EC 1.1.1.22). Catalysed by UDPglucose 6-dehydrogenase: UCRPA7_4337, UCRPA7_4366.
- O-Phospho-L-serine <=> L-Serine. O-Phospho-L-serine + H2O <=> L-Serine + Orthophosphate (R00582, EC 3.1.3.3). Catalysed by phosphoserine phosphatase: UCRPA7_5476.
- (R)-Lactate <=> Pyruvate. (R)-Lactate + NAD+ <=> Pyruvate + NADH + H+ (R00704, EC 1.1.1.28). Catalysed by D-lactate dehydrogenase: UCRPA7_2188.
- Ethanol <=> Acetaldehyde. Ethanol + NADP+ <=> Acetaldehyde + NADPH + H+ (R00746, EC 1.1.1.2). Catalysed by alcohol dehydrogenase (NADP+): UCRPA7_1161, UCRPA7_2352, UCRPA7_4521, UCRPA7_4615, UCRPA7_7178, UCRPA7_7394.
- Ethanol <=> Acetaldehyde. Ethanol + NAD+ <=> Acetaldehyde + NADH + H+ (R00754, EC 1.1.1.1). Catalysed by S-(hydroxymethyl)glutathione dehydrogenase / alcohol dehydrogenase: UCRPA7_7473; alcohol dehydrogenase, propanol-preferring: UCRPA7_249, UCRPA7_837.
- D-Fructose 1-phosphate <=> Glycerone phosphate. D-Fructose 1-phosphate <=> Glycerone phosphate + D-Glyceraldehyde (R02568, EC 4.1.2.13). Catalysed by fructose-bisphosphate aldolase, class II: UCRPA7_2032, UCRPA7_438, UCRPA7_7088.
- alpha-D-Glucose <=> beta-D-Glucose (R01602, EC 5.1.3.3). Catalysed by aldose 1-epimerase: UCRPA7_2095, UCRPA7_5132, UCRPA7_7163, UCRPA7_8900.
- D-Glucono-1,5-lactone <=> D-Gluconic acid. D-Glucono-1,5-lactone + H2O <=> D-Gluconic acid (R01519, EC 3.1.1.17). Catalysed by gluconolactonase: UCRPA7_2620, UCRPA7_3427, UCRPA7_4284, UCRPA7_4389.
- beta-D-Glucose <=> beta-D-Glucose 6-phosphate. ATP + beta-D-Glucose <=> ADP + beta-D-Glucose 6-phosphate (R01600, EC 2.7.1.1). Catalysed by hexokinase: UCRPA7_1232, UCRPA7_4654, UCRPA7_8591.
- alpha-D-Glucose <=> alpha-D-Glucose 6-phosphate. ATP + alpha-D-Glucose <=> ADP + alpha-D-Glucose 6-phosphate (R01786, EC 2.7.1.1). Catalysed by hexokinase: UCRPA7_1232, UCRPA7_4654, UCRPA7_8591.
- D-Glucose 1-phosphate <=> alpha-D-Glucose 6-phosphate (R00959, EC 5.4.2.2). Catalysed by phosphoglucomutase: UCRPA7_2039.
- Pyridoxine <=> Pyridoxal. Pyridoxine + NADP+ <=> Pyridoxal + NADPH + H+ (R01708, EC 1.1.1.65). Catalysed by pyridoxine 4-dehydrogenase: UCRPA7_7189, UCRPA7_7213, UCRPA7_7512, UCRPA7_8855.
- Pyridoxamine <=> Pyridoxal. Pyridoxamine + H2O + Oxygen <=> Pyridoxal + Ammonia + Hydrogen peroxide (R01710, EC 1.4.3.5). Catalysed by pyridoxamine 5'-phosphate oxidase: UCRPA7_7877, UCRPA7_7921.
- Pyridoxine <=> Pyridoxal. Pyridoxine + Oxygen <=> Pyridoxal + Hydrogen peroxide (R01711, EC 1.4.3.5). Catalysed by pyridoxamine 5'-phosphate oxidase: UCRPA7_7877, UCRPA7_7921.
- L-Homoserine <=> O-Phospho-L-homoserine. ATP + L-Homoserine <=> ADP + O-Phospho-L-homoserine (R01771, EC 2.7.1.39). Catalysed by homoserine kinase: UCRPA7_1886.
- O-Phospho-L-homoserine <=> L-Threonine. O-Phospho-L-homoserine + H2O <=> L-Threonine + Orthophosphate (R01466, EC 4.2.3.1). Catalysed by threonine synthase: UCRPA7_851.
- L-Threonine <=> Glycine. L-Threonine <=> Glycine + Acetaldehyde (R00751, EC 4.1.2.48). Catalysed by threonine aldolase: UCRPA7_2384.
- L-Homoserine <=> L-Aspartate 4-semialdehyde. L-Homoserine + NAD+ <=> L-Aspartate 4-semialdehyde + NADH + H+ (R01773, EC 1.1.1.3). Catalysed by homoserine dehydrogenase: UCRPA7_4691.
- L-Homoserine <=> L-Aspartate 4-semialdehyde. L-Homoserine + NADP+ <=> L-Aspartate 4-semialdehyde + NADPH + H+ (R01775, EC 1.1.1.3). Catalysed by homoserine dehydrogenase: UCRPA7_4691.
- L-Homoserine <=> O-Succinyl-L-homoserine. Succinyl-CoA + L-Homoserine <=> CoA + O-Succinyl-L-homoserine (R01777, EC 2.3.1.46). Catalysed by homoserine O-acetyltransferase/O-succinyltransferase: UCRPA7_1360.
- Pectin <=> Pectate. Pectin + n H2O <=> n Methanol + Pectate (R02362, EC 3.1.1.11). Catalysed by pectinesterase: UCRPA7_4538, UCRPA7_4717.
- Pectate <=> Digalacturonate. Pectate + H2O <=> Digalacturonate + Pectate (R02360, EC 3.2.1.15). Catalysed by polygalacturonase: UCRPA7_4539, UCRPA7_8661.
- Digalacturonate <=> D-Galacturonate. Digalacturonate + H2O <=> 2 D-Galacturonate (R07413, EC 3.2.1.67). Catalysed by galacturan 1,4-alpha-galacturonidase: UCRPA7_5331, UCRPA7_5444, UCRPA7_7794, UCRPA7_8620.
- Pectate <=> 4-(4-Deoxy-alpha-D-gluc-4-enuronosyl)-D-galacturonate. Pectate <=> 4-(4-Deoxy-alpha-D-gluc-4-enuronosyl)-D-galacturonate + Pectate (R02361, EC 4.2.2.2). Catalysed by pectate lyase: UCRPA7_1148, UCRPA7_8809; pectate lyase: UCRPA7_1336, UCRPA7_6199, UCRPA7_8529.
- L-Rhamnofuranose <=> L-Rhamnono-1,4-lactone. L-Rhamnofuranose + NAD+ <=> L-Rhamnono-1,4-lactone + NADH + H+ (R03942, EC 1.1.1.173). Catalysed by L-rhamnose 1-dehydrogenase: UCRPA7_3732, UCRPA7_5029.
- L-Rhamnono-1,4-lactone <=> L-Rhamnonate. L-Rhamnono-1,4-lactone + H2O <=> L-Rhamnonate (R03772, EC 3.1.1.65). Catalysed by L-rhamnono-1,4-lactonase: UCRPA7_4557.
- L-Rhamnonate <=> 2-Dehydro-3-deoxy-L-rhamnonate. L-Rhamnonate <=> 2-Dehydro-3-deoxy-L-rhamnonate + H2O (R03774, EC 4.2.1.90). Catalysed by L-rhamnonate dehydratase: UCRPA7_3273, UCRPA7_5027.
- epsilon-Caprolactone <=> 6-Hydroxyhexanoic acid. epsilon-Caprolactone + H2O <=> 6-Hydroxyhexanoic acid (R03751, EC 3.1.1.17). Catalysed by gluconolactonase: UCRPA7_2620, UCRPA7_3427, UCRPA7_4284, UCRPA7_4389.
- 6-Hydroxyhexanoic acid <=> Adipate semialdehyde. 6-Hydroxyhexanoic acid + NADP+ <=> Adipate semialdehyde + NADPH + H+ (R05231, EC 1.1.1.2). Catalysed by alcohol dehydrogenase (NADP+): UCRPA7_1161, UCRPA7_2352, UCRPA7_4521, UCRPA7_4615, UCRPA7_7178, UCRPA7_7394.
- 2-Carboxy-2,5-dihydro-5-oxofuran-2-acetate <=> 2-Oxo-2,3-dihydrofuran-5-acetate. 2-Carboxy-2,5-dihydro-5-oxofuran-2-acetate <=> 2-Oxo-2,3-dihydrofuran-5-acetate + CO2 (R03470, EC 4.1.1.44). Catalysed by 4-carboxymuconolactone decarboxylase: UCRPA7_3998.
- D-Allose 6-phosphate <=> D-Allulose 6-phosphate (R09030, EC 5.3.1.6). Catalysed by ribose 5-phosphate isomerase B: UCRPA7_7090.
- 3-Hydroxy-3-(4-methylpent-3-en-1-yl)glutaryl-CoA <=> 7-Methyl-3-oxo-6-octenoyl-CoA. 3-Hydroxy-3-(4-methylpent-3-en-1-yl)glutaryl-CoA <=> 7-Methyl-3-oxo-6-octenoyl-CoA + Acetate (R08090, EC 4.1.3.4). Catalysed by hydroxymethylglutaryl-CoA lyase: UCRPA7_6072, UCRPA7_7424.
- O-Phospho-L-serine <=> 3-Phosphonooxypyruvate. O-Phospho-L-serine + 2-Oxoglutarate <=> 3-Phosphonooxypyruvate + L-Glutamate (R04173, EC 2.6.1.52). Catalysed by phosphoserine aminotransferase: UCRPA7_7830.
- Parathion <=> Paraoxon. Parathion + [Reduced NADPH---hemoprotein reductase] + Oxygen <=> Paraoxon + [Oxidized NADPH---hemoprotein reductase] + Sulfur + H2O (R05259, EC 1.14.14.1). Catalysed by cytochrome P450 / NADPH-cytochrome P450 reductase: UCRPA7_3289.
- Chloroacetaldehyde <=> Chloroacetic acid. Chloroacetaldehyde + NAD+ + H2O <=> Chloroacetic acid + NADH + H+ (R05286, EC 1.2.1.3). Catalysed by aldehyde dehydrogenase (NAD+): UCRPA7_3121, UCRPA7_3838, UCRPA7_3851, UCRPA7_4257, UCRPA7_8036, UCRPA7_861, UCRPA7_8857.
- trans-3-Chloro-2-propene-1-ol <=> trans-3-Chloroallyl aldehyde. trans-3-Chloro-2-propene-1-ol + NAD+ <=> trans-3-Chloroallyl aldehyde + NADH + H+ (R05233, EC 1.1.1.1). Catalysed by S-(hydroxymethyl)glutathione dehydrogenase / alcohol dehydrogenase: UCRPA7_7473; alcohol dehydrogenase, propanol-preferring: UCRPA7_249, UCRPA7_837.
- trans-3-Chloroallyl aldehyde <=> trans-3-Chloroacrylic acid. trans-3-Chloroallyl aldehyde + H2O <=> trans-3-Chloroacrylic acid + 2 H+ (R05237, EC 1.2.1.3). Catalysed by aldehyde dehydrogenase (NAD+): UCRPA7_3121, UCRPA7_3838, UCRPA7_3851, UCRPA7_4257, UCRPA7_8036, UCRPA7_861, UCRPA7_8857.
- cis-3-Chloro-2-propene-1-ol <=> cis-3-Chloroallyl aldehyde. cis-3-Chloro-2-propene-1-ol + NAD+ <=> cis-3-Chloroallyl aldehyde + NADH + H+ (R05234, EC 1.1.1.1). Catalysed by S-(hydroxymethyl)glutathione dehydrogenase / alcohol dehydrogenase: UCRPA7_7473; alcohol dehydrogenase, propanol-preferring: UCRPA7_249, UCRPA7_837.
- cis-3-Chloroallyl aldehyde <=> cis-3-Chloroacrylic acid. cis-3-Chloroallyl aldehyde + H2O <=> cis-3-Chloroacrylic acid + 2 H+ (R05238, EC 1.2.1.3). Catalysed by aldehyde dehydrogenase (NAD+): UCRPA7_3121, UCRPA7_3838, UCRPA7_3851, UCRPA7_4257, UCRPA7_8036, UCRPA7_861, UCRPA7_8857.
- 2,4-Dichlorophenoxyacetate <=> 2,4-Dichlorophenol. 2,4-Dichlorophenoxyacetate + 2-Oxoglutarate + Oxygen <=> 2,4-Dichlorophenol + Glyoxylate + Succinate + CO2 (R05419, EC 1.14.11.-). Catalysed by 2,4-dichlorophenoxyacetate dioxygenase: UCRPA7_4074.
- 4-Chlorophenoxyacetate <=> 4-Chlorophenol. 4-Chlorophenoxyacetate + 2-Oxoglutarate + Oxygen <=> 4-Chlorophenol + Glyoxylate + Succinate + CO2 (R05493, EC 1.14.11.-). Catalysed by 2,4-dichlorophenoxyacetate dioxygenase: UCRPA7_4074.
- 1-Hydroxymethylnaphthalene <=> 1-Naphthaldehyde. 1-Hydroxymethylnaphthalene + NAD+ <=> 1-Naphthaldehyde + NADH + H+ (R06917, EC 1.1.1.1). Catalysed by S-(hydroxymethyl)glutathione dehydrogenase / alcohol dehydrogenase: UCRPA7_7473; alcohol dehydrogenase, propanol-preferring: UCRPA7_249, UCRPA7_837.
- (2-Naphthyl)methanol <=> 2-Naphthaldehyde. (2-Naphthyl)methanol + NAD+ <=> 2-Naphthaldehyde + NADH + H+ (R06927, EC 1.1.1.1). Catalysed by S-(hydroxymethyl)glutathione dehydrogenase / alcohol dehydrogenase: UCRPA7_7473; alcohol dehydrogenase, propanol-preferring: UCRPA7_249, UCRPA7_837.
- 2-Phenylacetamide <=> Phenylacetic acid. 2-Phenylacetamide + H2O <=> Phenylacetic acid + Ammonia (R02540, EC 3.5.1.4). Catalysed by amidase: UCRPA7_1097, UCRPA7_1337, UCRPA7_2466, UCRPA7_2787, UCRPA7_3139, UCRPA7_4990, UCRPA7_5677, UCRPA7_6242, UCRPA7_7314, UCRPA7_7333, UCRPA7_7754, UCRPA7_8157.
- Phenylacetonitrile <=> Phenylacetic acid. Phenylacetonitrile + 2 H2O <=> Phenylacetic acid + Ammonia (R07855, EC 3.5.5.1). Catalysed by nitrilase: UCRPA7_1468, UCRPA7_1476.
- Benzonitrile <=> Benzoate. Benzonitrile + 2 H2O <=> Benzoate + Ammonia (R05591, EC 3.5.5.1). Catalysed by nitrilase: UCRPA7_1468, UCRPA7_1476.
- Benzamide <=> Benzoate. Benzamide + H2O <=> Benzoate + Ammonia (R05590, EC 3.5.1.4). Catalysed by amidase: UCRPA7_1097, UCRPA7_1337, UCRPA7_2466, UCRPA7_2787, UCRPA7_3139, UCRPA7_4990, UCRPA7_5677, UCRPA7_6242, UCRPA7_7314, UCRPA7_7333, UCRPA7_7754, UCRPA7_8157.
- (R)-Lactate <=> Methylglyoxal. (R)-Lactate <=> Methylglyoxal + H2O (R09796, EC 4.2.1.130). Catalysed by D-lactate dehydratase: UCRPA7_2911, UCRPA7_307.
- L-Rhamnose <=> L-Rhamnono-1,4-lactone. L-Rhamnose + NADP+ <=> L-Rhamnono-1,4-lactone + NADPH + H+ (R10788, EC 1.1.1.377, 1.1.1.378). Catalysed by L-rhamnose 1-dehydrogenase: UCRPA7_3732, UCRPA7_5029.
- L-Rhamnose <=> L-Rhamnono-1,4-lactone. L-Rhamnose + NAD+ <=> L-Rhamnono-1,4-lactone + NADH + H+ (R10995, EC 1.1.1.378). Catalysed by L-rhamnose 1-dehydrogenase: UCRPA7_3732, UCRPA7_5029.

Other genes on the map
- UCRPA7_7872: putative alpha-methylacyl- racemase protein [K01796; EC 5.1.99.4]

Modules complete in this genome
- Formaldehyde assimilation, xylulose monophosphate pathway (M00344)
- Pentose phosphate pathway (Pentose phosphate cycle) (M00004)
- Pentose phosphate pathway, oxidative phase, glucose-6P => ribulose-5P (M00006)
- Pentose phosphate pathway, non-oxidative phase, fructose-6P => ribose-5P (M00007)
- Assimilatory sulfate reduction, sulfate => H2S (M00176)
- Galacturonate degradation, fungi, galacturonate => glycerol (M00630)
- Assimilatory nitrate reduction, nitrate => ammonia (M00531)
